A KEGG organism pathway
Organism: Campylobacter jejuni subsp. jejuni IA3902 (Prokaryotes > Bacteria > Campylobacterota > Campylobacter)
Genes are placed on KEGG's reference pathway by orthology. The organism may not use every step.

[Reaction sequence 1]
Step 1: L-Glutamate => L-Glutamyl 5-phosphate. ATP + L-Glutamate <=> ADP + L-Glutamyl 5-phosphate (R00239, EC 2.7.2.11). Catalysed by glutamate 5-kinase: proB (CJSA_0088).
Step 2: L-Glutamyl 5-phosphate => L-Glutamate 5-semialdehyde. L-Glutamate 5-semialdehyde + Orthophosphate + NADP+ <=> L-Glutamyl 5-phosphate + NADPH + H+ (R03313, EC 1.2.1.41). Catalysed by glutamate-5-semialdehyde dehydrogenase: proA (CJSA_0525).
Step 3: L-Glutamate 5-semialdehyde <=> (S)-1-Pyrroline-5-carboxylate. L-Glutamate 5-semialdehyde <=> (S)-1-Pyrroline-5-carboxylate + H2O (R03314). Non-enzymatic.
Step 4: (S)-1-Pyrroline-5-carboxylate <=> L-Proline. L-Proline + NADP+ <=> (S)-1-Pyrroline-5-carboxylate + NADPH + H+ (R01251, EC 1.5.1.2). Catalysed by pyrroline-5-carboxylate reductase: proC (CJSA_1018).

[Reaction sequence 2]
Step 1: L-Proline => (S)-1-Pyrroline-5-carboxylate. L-Proline + Quinone <=> (S)-1-Pyrroline-5-carboxylate + Hydroquinone (R01253, EC 1.5.5.2). Catalysed by RHH-type transcriptional regulator, proline utilization regulon repressor / proline dehydrogenase / delta 1-pyrroline-5-carboxylate dehydrogenase: putA (CJSA_1425).
Step 2: (S)-1-Pyrroline-5-carboxylate <=> L-Glutamate 5-semialdehyde. L-Glutamate 5-semialdehyde <=> (S)-1-Pyrroline-5-carboxylate + H2O (R03314). Non-enzymatic.
Step 3: L-Glutamate 5-semialdehyde => L-Glutamate. L-Glutamate 5-semialdehyde + NADP+ + H2O <=> L-Glutamate + NADPH + H+ (R13148, EC 1.2.1.88). Catalysed by RHH-type transcriptional regulator, proline utilization regulon repressor / proline dehydrogenase / delta 1-pyrroline-5-carboxylate dehydrogenase: putA.

[Further reactions]
L-Arginine => Agmatine. L-Arginine <=> Agmatine + CO2 (R00566, EC 4.1.1.19). Catalysed by arginine decarboxylase: speE (CJSA_0720).
(S)-1-Pyrroline-5-carboxylate <=> L-Proline. L-Proline + NAD+ <=> (S)-1-Pyrroline-5-carboxylate + NADH + H+ (R01248, EC 1.5.1.2). Catalysed by pyrroline-5-carboxylate reductase: proC.
Agmatine => N-Carbamoylputrescine. Agmatine + H2O <=> N-Carbamoylputrescine + Ammonia (R01416, EC 3.5.3.12). Catalysed by agmatine deiminase: CJSA_0894.
N-Carbamoylputrescine => Putrescine. N-Carbamoylputrescine + H2O <=> Putrescine + CO2 + Ammonia (R01152, EC 3.5.1.53). Catalysed by N-carbamoylputrescine amidase: CJSA_0892.
Carboxyspermidine => Spermidine. Carboxyspermidine <=> Spermidine + CO2 (R09081, EC 4.1.1.96). Catalysed by carboxynorspermidine decarboxylase: nspC (CJSA_1436).
Spermidine => 4-Aminobutyraldehyde. Spermidine + Oxygen + H2O <=> 1,3-Diaminopropane + 4-Aminobutyraldehyde + Hydrogen peroxide (R01914, EC 1.5.99.6). Catalysed by spermidine dehydrogenase: CJSA_1098.
Spermidine => 4-Aminobutyraldehyde. Spermidine + Acceptor + H2O <=> 1,3-Diaminopropane + 4-Aminobutyraldehyde + Reduced acceptor (R01915, EC 1.5.99.6). Catalysed by spermidine dehydrogenase: CJSA_1098.
N1-[(S)-3-amino-3-carboxypropyl]agmatine => N1-(3-Aminopropyl)agmatine. N1-[(S)-3-amino-3-carboxypropyl]agmatine <=> N1-(3-Aminopropyl)agmatine + CO2 (R13284, EC 4.1.1.127). Catalysed by carboxyaminopropylagmatine decarboxylase: nspC.
L-Glutamate 5-semialdehyde => L-Glutamate. L-Glutamate 5-semialdehyde + NAD+ + H2O <=> L-Glutamate + NADH + H+ (R00245, EC 1.2.1.88). Catalysed by RHH-type transcriptional regulator, proline utilization regulon repressor / proline dehydrogenase / delta 1-pyrroline-5-carboxylate dehydrogenase: putA.
(S)-1-Pyrroline-5-carboxylate => L-Glutamate. (S)-1-Pyrroline-5-carboxylate + NAD+ + 2 H2O <=> L-Glutamate + NADH + H+ (R00707, EC 1.2.1.88). Catalysed by RHH-type transcriptional regulator, proline utilization regulon repressor / proline dehydrogenase / delta 1-pyrroline-5-carboxylate dehydrogenase: putA.
L-1-Pyrroline-3-hydroxy-5-carboxylate => Hydroxyproline. Hydroxyproline + NAD+ <=> L-1-Pyrroline-3-hydroxy-5-carboxylate + NADH + H+ (R03291, EC 1.5.1.2). Catalysed by pyrroline-5-carboxylate reductase: proC.
L-1-Pyrroline-3-hydroxy-5-carboxylate => Hydroxyproline. Hydroxyproline + NADP+ <=> L-1-Pyrroline-3-hydroxy-5-carboxylate + NADPH + H+ (R03293, EC 1.5.1.2). Catalysed by pyrroline-5-carboxylate reductase: proC.
L-4-Hydroxyglutamate semialdehyde => L-erythro-4-Hydroxyglutamate. L-erythro-4-Hydroxyglutamate + NADH + H+ <=> L-4-Hydroxyglutamate semialdehyde + NAD+ + H2O (R05051, EC 1.2.1.88). Catalysed by RHH-type transcriptional regulator, proline utilization regulon repressor / proline dehydrogenase / delta 1-pyrroline-5-carboxylate dehydrogenase: putA.
L-erythro-4-Hydroxyglutamate => (4R)-4-Hydroxy-2-oxoglutarate. L-erythro-4-Hydroxyglutamate + 2-Oxoglutarate <=> (4R)-4-Hydroxy-2-oxoglutarate + L-Glutamate (R05052, EC 2.6.1.1). Catalysed by aspartate aminotransferase: aspB (CJSA_0718).
L-1-Pyrroline-3-hydroxy-5-carboxylate => L-erythro-4-Hydroxyglutamate. L-1-Pyrroline-3-hydroxy-5-carboxylate + NAD+ + 2 H2O <=> L-erythro-4-Hydroxyglutamate + NADH + H+ (R04444, EC 1.2.1.88). Catalysed by RHH-type transcriptional regulator, proline utilization regulon repressor / proline dehydrogenase / delta 1-pyrroline-5-carboxylate dehydrogenase: putA.
L-1-Pyrroline-3-hydroxy-5-carboxylate => L-erythro-4-Hydroxyglutamate. L-1-Pyrroline-3-hydroxy-5-carboxylate + NADP+ + 2 H2O <=> L-erythro-4-Hydroxyglutamate + NADPH + H+ (R04445, EC 1.2.1.88). Catalysed by RHH-type transcriptional regulator, proline utilization regulon repressor / proline dehydrogenase / delta 1-pyrroline-5-carboxylate dehydrogenase: putA.
Carboxynorspermidine => Norspermidine. Carboxynorspermidine <=> Norspermidine + CO2 (R09082, EC 4.1.1.96). Catalysed by carboxynorspermidine decarboxylase: nspC.

Name of this pathway: Arginine and proline metabolism - Campylobacter jejuni subsp. jejuni IA3902
KEGG pathway cji00330
Class: Metabolism > Amino acid metabolism

[Modules complete in this genome]
Proline biosynthesis, glutamate => proline (M00015)
Proline degradation, proline => glutamate (M00970)
